bisucaberin biosynthesis in an organism that the file does not name
Subsystem of halo_metacycmodel_60 (Halo-GEM), a genome-scale metabolic model of an organism that the file does not name. It holds 4 reactions and 2 genes.

1. hydroxycadaverine acyl transferase;hydroxycadaverine succinyl-transferase (RXN-10996)
   N-hydroxycadaverine + succinyl-CoA -> CoA + N-hydroxy-N-succinylcadaverine  (system)
   Genes: g1673
   Evidence: PMID 15600304

2. pre-bisucaberin synthetase (RXN-11014)
   ATP + 2 N-hydroxy-N-succinylcadaverine -> AMP + pre-bisucaberin + diphosphate + H+  (system)
   Genes: g1673
   Evidence: PMID 18956041

3. pre-bisucaberin cyclase (RXN-11013)
   ATP + pre-bisucaberin -> AMP + bisucaberin + diphosphate + H+  (system)
   Genes: g1673
   Evidence: PMID 18956041

4. lysine decarboxylase;L-lysine decarboxylase (LYSDECARBOX-RXN), EC 4.1.1.18
   L-lysine + H+ -> cadaverine + CO2  (system)
   Genes: g1670

Genes: g1673, g1670